# Vancomycin resistance - Rhodococcus sp. H-CA8f
KEGG pathway rhoh01502
Organism: Rhodococcus sp. H-CA8f (Prokaryotes > Bacteria > Actinomycetota > Rhodococcus)
Derived from the reference map by orthology, which does not show that the pathway is active here.
Only part of this genome's gene assignments is listed here.
Class: Human Diseases > Drug resistance: antimicrobial

Genes:
- CPI83_10445: phospho-N-acetylmuramoyl-pentapeptide-transferase [K01000; EC 2.7.8.13]
- CPI83_12485: phospho-N-acetylmuramoyl-pentapeptide-transferase [K01000; EC 2.7.8.13]
- CPI83_19650: alanine racemase [K01775; EC 5.1.1.1]
- CPI83_17470: D-alanine--D-alanine ligase A [K01921; EC 6.3.2.4]
- CPI83_12480: UDP-N-acetylmuramoyl-tripeptide--D-alanyl-D-alanine ligase [K01929; EC 6.3.2.10]
- murG (CPI83_12500): (GenBank) undecaprenyldiphospho-muramoylpentapeptide beta-N-acetylglucosaminyltransferase [K02563; EC 2.4.1.227]
- CPI83_19480: peptidase M15 [K07260; EC 3.4.17.14]
